A KEGG organism pathway
Organism: Candidatus Nanopelagicus limnae (Prokaryotes > Bacteria > Actinomycetota > Nanopelagicus) (part 1 of 4)
The steps and any description are KEGG's general ones. This genome's genes are matched to them by orthology.

Reaction sequence 1:
(1) Pyruvate <=> (S)-2-Acetolactate. (S)-2-Acetolactate + CO2 <=> 2 Pyruvate (R00226, EC 2.2.1.6). Catalysed by acetolactate synthase I/II/III large subunit: B1s21122_04560; acetolactate synthase I/III small subunit: B1s21122_04555.
(2) (S)-2-Acetolactate <=> 3-Hydroxy-3-methyl-2-oxobutanoic acid (R05071, EC 1.1.1.86). Catalysed by ketol-acid reductoisomerase: B1s21122_04550.
(3) 3-Hydroxy-3-methyl-2-oxobutanoic acid => (R)-2,3-Dihydroxy-3-methylbutanoate. (R)-2,3-Dihydroxy-3-methylbutanoate + NADP+ <=> 3-Hydroxy-3-methyl-2-oxobutanoic acid + NADPH + H+ (R04440, EC 1.1.1.86). Catalysed by ketol-acid reductoisomerase: B1s21122_04550.
* Alternative to steps 2-3: (S)-2-Acetolactate => (R)-2,3-Dihydroxy-3-methylbutanoate. (R)-2,3-Dihydroxy-3-methylbutanoate + NADP+ <=> (S)-2-Acetolactate + NADPH + H+ (R04439, EC 1.1.1.86). Catalysed by ketol-acid reductoisomerase: B1s21122_04550.
(4) (R)-2,3-Dihydroxy-3-methylbutanoate <=> 3-Methyl-2-oxobutanoic acid. (R)-2,3-Dihydroxy-3-methylbutanoate <=> 3-Methyl-2-oxobutanoic acid + H2O (R04441, EC 4.2.1.9). Catalysed by dihydroxy-acid dehydratase: ilvD (B1s21122_04565).
(5) 3-Methyl-2-oxobutanoic acid <=> L-Valine. L-Valine + 2-Oxoglutarate <=> 3-Methyl-2-oxobutanoic acid + L-Glutamate (R01214, EC 2.6.1.42). Catalysed by branched-chain amino acid aminotransferase: B1s21122_04535.
(6) New starting compound: 2-Oxobutanoate <=> (S)-2-Aceto-2-hydroxybutanoate. Pyruvate + 2-Oxobutanoate <=> (S)-2-Aceto-2-hydroxybutanoate + CO2 (R08648, EC 2.2.1.6). Catalysed by acetolactate synthase I/II/III large subunit: B1s21122_04560; acetolactate synthase I/III small subunit: B1s21122_04555.
(7) (S)-2-Aceto-2-hydroxybutanoate <=> (R)-3-Hydroxy-3-methyl-2-oxopentanoate (R05069, EC 1.1.1.86). Catalysed by ketol-acid reductoisomerase: B1s21122_04550.
(8) (R)-3-Hydroxy-3-methyl-2-oxopentanoate => (R)-2,3-Dihydroxy-3-methylpentanoate. (R)-2,3-Dihydroxy-3-methylpentanoate + NADP+ <=> (R)-3-Hydroxy-3-methyl-2-oxopentanoate + NADPH + H+ (R05068, EC 1.1.1.86). Catalysed by ketol-acid reductoisomerase: B1s21122_04550.
(9) (R)-2,3-Dihydroxy-3-methylpentanoate <=> (S)-3-Methyl-2-oxopentanoic acid. (R)-2,3-Dihydroxy-3-methylpentanoate <=> (S)-3-Methyl-2-oxopentanoic acid + H2O (R05070, EC 4.2.1.9). Catalysed by dihydroxy-acid dehydratase: ilvD.
(10) (S)-3-Methyl-2-oxopentanoic acid <=> L-Isoleucine. L-Isoleucine + 2-Oxoglutarate <=> (S)-3-Methyl-2-oxopentanoic acid + L-Glutamate (R02199, EC 2.6.1.42). Catalysed by branched-chain amino acid aminotransferase: B1s21122_04535.

Reaction sequence 2:
(1) alpha-D-Glucose <=> alpha-D-Glucose 6-phosphate. ATP + alpha-D-Glucose <=> ADP + alpha-D-Glucose 6-phosphate (R01786, EC 2.7.1.2). Catalysed by glucokinase: B1s21122_02585. Alternatively: Polyphosphate + alpha-D-Glucose <=> Polyphosphate + alpha-D-Glucose 6-phosphate (R02189, EC 2.7.1.63). Catalysed by polyphosphate glucokinase: B1s21122_01055.
(2) alpha-D-Glucose 6-phosphate <=> D-Fructose 6-phosphate (R13199, EC 5.3.1.9). Catalysed by glucose-6-phosphate isomerase: B1s21122_03595.
(3) D-Fructose 6-phosphate <=> D-Fructose 1,6-bisphosphate. ATP + D-Fructose 6-phosphate <=> ADP + D-Fructose 1,6-bisphosphate (R00756, EC 2.7.1.11). Catalysed by ATP-dependent phosphofructokinase / diphosphate-dependent phosphofructokinase: B1s21122_03995.
(4) D-Fructose 1,6-bisphosphate <=> Glycerone phosphate + D-Glyceraldehyde 3-phosphate (R01068, EC 4.1.2.13). Catalysed by fructose-bisphosphate aldolase, class I: B1s21122_02895.
(5) Glycerone phosphate <=> D-Glyceraldehyde 3-phosphate. D-Glyceraldehyde 3-phosphate <=> Glycerone phosphate (R01015, EC 5.3.1.1). Catalysed by triosephosphate isomerase (TIM): B1s21122_03610.
(6) D-Glyceraldehyde 3-phosphate <=> 3-Phospho-D-glyceroyl phosphate. D-Glyceraldehyde 3-phosphate + Orthophosphate + NAD+ <=> 3-Phospho-D-glyceroyl phosphate + NADH + H+ (R01061, EC 1.2.1.12). Catalysed by glyceraldehyde 3-phosphate dehydrogenase (phosphorylating): gap (B1s21122_03620).
(7) 3-Phospho-D-glyceroyl phosphate <=> 3-Phospho-D-glycerate. ATP + 3-Phospho-D-glycerate <=> ADP + 3-Phospho-D-glyceroyl phosphate (R01512, EC 2.7.2.3). Catalysed by phosphoglycerate kinase: pgk (B1s21122_03615).
(8) 3-Phospho-D-glycerate <=> 2-Phospho-D-glycerate. 2-Phospho-D-glycerate <=> 3-Phospho-D-glycerate (R01518, EC 5.4.2.11). Catalysed by 2,3-bisphosphoglycerate-dependent phosphoglycerate mutase: B1s21122_05795.
(9) 2-Phospho-D-glycerate <=> Phosphoenolpyruvate. 2-Phospho-D-glycerate <=> Phosphoenolpyruvate + H2O (R00658, EC 4.2.1.11). Catalysed by enolase 1/2/3: B1s21122_04970, B1s21122_05485.
(10) Phosphoenolpyruvate <=> Pyruvate. ATP + Pyruvate <=> ADP + Phosphoenolpyruvate (R00200, EC 2.7.1.40). Catalysed by pyruvate kinase: pyk (B1s21122_03690).

Reaction sequence 3 (genes listed for only part of it):
(1) L-Aspartate <=> 4-Phospho-L-aspartate. ATP + L-Aspartate <=> ADP + 4-Phospho-L-aspartate (R00480, EC 2.7.2.4). Catalysed by aspartate kinase: B1s21122_06035.
(2) 4-Phospho-L-aspartate <=> L-Aspartate 4-semialdehyde. L-Aspartate 4-semialdehyde + Orthophosphate + NADP+ <=> 4-Phospho-L-aspartate + NADPH + H+ (R02291, EC 1.2.1.11). Catalysed by aspartate-semialdehyde dehydrogenase: B1s21122_06030.
(3) L-Aspartate 4-semialdehyde <=> L-Homoserine. L-Homoserine + NAD+ <=> L-Aspartate 4-semialdehyde + NADH + H+ (R01773, EC 1.1.1.3). Catalysed by homoserine dehydrogenase: B1s21122_05125. Alternatively: L-Homoserine + NADP+ <=> L-Aspartate 4-semialdehyde + NADPH + H+ (R01775, EC 1.1.1.3). Catalysed by homoserine dehydrogenase: B1s21122_05125.
(4) L-Homoserine <=> O-Succinyl-L-homoserine. Succinyl-CoA + L-Homoserine <=> CoA + O-Succinyl-L-homoserine (R01777, EC 2.3.1.46). Catalysed by homoserine O-acetyltransferase/O-succinyltransferase: B1s21122_02395.
(5) O-Succinyl-L-homoserine <=> L-Cystathionine. O-Succinyl-L-homoserine + L-Cysteine <=> L-Cystathionine + Succinate (R03260, EC 2.5.1.48). Catalysed by cystathionine gamma-synthase: B1s21122_01425.
(6) From the product of step 3: L-Homoserine <=> O-Phospho-L-homoserine. ATP + L-Homoserine <=> ADP + O-Phospho-L-homoserine (R01771, EC 2.7.1.39). Catalysed by homoserine kinase: B1s21122_05115.
(7) O-Phospho-L-homoserine <=> L-Cystathionine. Reaction R13363. No gene is listed for this step.
(8) L-Cystathionine <=> L-Homocysteine. L-Cystathionine + H2O <=> L-Homocysteine + Ammonia + Pyruvate (R01286, EC 4.4.1.13). Catalysed by cysteine-S-conjugate beta-lyase: B1s21122_04945.
(9) L-Homocysteine <=> L-Methionine. 5-Methyltetrahydrofolate + L-Homocysteine <=> Tetrahydrofolate + L-Methionine (R00946, EC 2.1.1.13). Catalysed by 5-methyltetrahydrofolate--homocysteine methyltransferase: metH (B1s21122_03290).

Reaction sequence 4:
(1) Oxaloacetate + Acetyl-CoA <=> Citrate. Citrate + CoA <=> Acetyl-CoA + H2O + Oxaloacetate (R00351, EC 2.3.3.1, 2.3.3.5). Catalysed by citrate synthase: B1s21122_05665; 2-methylcitrate synthase: B1s21122_04875.
(2) Citrate <=> Isocitrate. Citrate <=> cis-Aconitate + H2O (R01325, EC 4.2.1.3). Catalysed by aconitate hydratase A / 2-methylisocitrate dehydratase: acnA (B1s21122_02505). Then: Isocitrate <=> cis-Aconitate + H2O (R01900, EC 4.2.1.3). Catalysed by aconitate hydratase A / 2-methylisocitrate dehydratase: acnA. Alternatively: Citrate <=> Isocitrate (R01324, EC 4.2.1.3). Catalysed by aconitate hydratase A / 2-methylisocitrate dehydratase: acnA.
(3) Isocitrate <=> 2-Oxoglutarate. Isocitrate + NADP+ <=> Oxalosuccinate + NADPH + H+ (R01899, EC 1.1.1.42). Catalysed by isocitrate dehydrogenase: B1s21122_01110. Then: Oxalosuccinate <=> 2-Oxoglutarate + CO2 (R00268, EC 1.1.1.42). Catalysed by isocitrate dehydrogenase: B1s21122_01110. Alternatively: Isocitrate + NADP+ <=> 2-Oxoglutarate + CO2 + NADPH + H+ (R00267, EC 1.1.1.42). Catalysed by isocitrate dehydrogenase: B1s21122_01110.

Reaction sequence 5:
(1) D-Fructose 6-phosphate <=> D-Glucosamine 6-phosphate. L-Glutamine + D-Fructose 6-phosphate <=> L-Glutamate + D-Glucosamine 6-phosphate (R00768, EC 2.6.1.16). Catalysed by glutamine---fructose-6-phosphate transaminase (isomerizing): glmS (B1s21122_00985).
(2) D-Glucosamine 6-phosphate <=> alpha-D-Glucosamine 1-phosphate. alpha-D-Glucosamine 1-phosphate <=> D-Glucosamine 6-phosphate (R02060, EC 5.4.2.10). Catalysed by phosphoglucosamine mutase: B1s21122_00980.
(3) alpha-D-Glucosamine 1-phosphate <=> N-Acetyl-alpha-D-glucosamine 1-phosphate. Acetyl-CoA + alpha-D-Glucosamine 1-phosphate <=> CoA + N-Acetyl-alpha-D-glucosamine 1-phosphate (R05332, EC 2.3.1.157). Catalysed by bifunctional UDP-N-acetylglucosamine pyrophosphorylase / glucosamine-1-phosphate N-acetyltransferase: glmU (B1s21122_05535).
(4) N-Acetyl-alpha-D-glucosamine 1-phosphate <=> UDP-N-acetyl-alpha-D-glucosamine. UTP + N-Acetyl-alpha-D-glucosamine 1-phosphate <=> Diphosphate + UDP-N-acetyl-alpha-D-glucosamine (R00416, EC 2.7.7.23). Catalysed by bifunctional UDP-N-acetylglucosamine pyrophosphorylase / glucosamine-1-phosphate N-acetyltransferase: glmU.
(5) UDP-N-acetyl-alpha-D-glucosamine <=> UDP-N-acetyl-3-(1-carboxyvinyl)-D-glucosamine. Phosphoenolpyruvate + UDP-N-acetyl-alpha-D-glucosamine <=> UDP-N-acetyl-3-(1-carboxyvinyl)-D-glucosamine + Orthophosphate (R00660, EC 2.5.1.7). Catalysed by UDP-N-acetylglucosamine 1-carboxyvinyltransferase: murA (B1s21122_05020).
(6) UDP-N-acetyl-3-(1-carboxyvinyl)-D-glucosamine <=> UDP-N-acetylmuramate. UDP-N-acetylmuramate + NAD+ <=> UDP-N-acetyl-3-(1-carboxyvinyl)-D-glucosamine + NADH + H+ (R03191, EC 1.3.1.98). Catalysed by UDP-N-acetylmuramate dehydrogenase: B1s21122_00730. Alternatively: UDP-N-acetylmuramate + NADP+ <=> UDP-N-acetyl-3-(1-carboxyvinyl)-D-glucosamine + NADPH + H+ (R03192, EC 1.3.1.98). Catalysed by UDP-N-acetylmuramate dehydrogenase: B1s21122_00730.

Reaction sequence 6 (genes listed for only part of it):
(1) Geranylgeranyl diphosphate <=> Prephytoene diphosphate. 2 Geranylgeranyl diphosphate <=> Diphosphate + Prephytoene diphosphate (R02065, EC 2.5.1.32). Catalysed by 15-cis-phytoene synthase: B1s21122_03940.
(2) Prephytoene diphosphate <=> 15-cis-Phytoene. Prephytoene diphosphate <=> Diphosphate + 15-cis-Phytoene (R04218, EC 2.5.1.32). Catalysed by 15-cis-phytoene synthase: B1s21122_03940.
(3) 15-cis-Phytoene <=> 15,9'-dicis-Phytofluene. Reaction R09653. No gene is listed for this step.
(4) 15,9'-dicis-Phytofluene <=> 9,15,9'-tricis-zeta-Carotene. Reaction R09654. No gene is listed for this step.
(5) 9,15,9'-tricis-zeta-Carotene <=> 9,9'-dicis-zeta-Carotene. Reaction R09655. No gene is listed for this step.
(6) 9,9'-dicis-zeta-Carotene <=> 7,9,9'-tricis-Neurosporene. Reaction R09656. No gene is listed for this step.
(7) 7,9,9'-tricis-Neurosporene <=> 7,9,7',9'-tetracis-Lycopene. Reaction R09658. No gene is listed for this step.
(8) 7,9,7',9'-tetracis-Lycopene <=> Lycopene. Reaction R07512. No gene is listed for this step.
(9) From the product of step 2: 15-cis-Phytoene <=> all-trans-Phytofluene. 15-cis-Phytoene + Acceptor <=> all-trans-Phytofluene + Reduced acceptor (R09692, EC 1.3.99.28, 1.3.99.29, 1.3.99.31). Catalysed by phytoene desaturase: B1s21122_03935.
(10) all-trans-Phytofluene <=> all-trans-zeta-Carotene. all-trans-Phytofluene + Acceptor <=> all-trans-zeta-Carotene + Reduced acceptor (R04787, EC 1.3.99.28, 1.3.99.29, 1.3.99.31). Catalysed by phytoene desaturase: B1s21122_03935.
(11) all-trans-zeta-Carotene <=> all-trans-Neurosporene. all-trans-zeta-Carotene + Reduced acceptor + Oxygen <=> all-trans-Neurosporene + 2 H2O + Acceptor (R04798, EC 1.3.99.26, 1.3.99.28, 1.3.99.31). Catalysed by phytoene desaturase: B1s21122_03935.
(12) all-trans-Neurosporene <=> Lycopene. all-trans-Neurosporene + Reduced acceptor + Oxygen <=> Lycopene + Acceptor + 2 H2O (R04800, EC 1.3.99.26, 1.3.99.31). Catalysed by phytoene desaturase: B1s21122_03935.

Reaction sequence 7:
(1) UMP <=> UDP. ATP + UMP <=> ADP + UDP (R00158, EC 2.7.4.22). Catalysed by uridylate kinase: B1s21122_04505.
(2) UDP <=> UTP. ATP + UDP <=> ADP + UTP (R00156, EC 2.7.4.6). Catalysed by nucleoside-diphosphate kinase: B1s21122_04635.
(3) UTP <=> CTP. ATP + UTP + Ammonia <=> ADP + Orthophosphate + CTP (R00571, EC 6.3.4.2). Catalysed by CTP synthase: B1s21122_03435. Alternatively: ATP + UTP + L-Glutamine + H2O <=> ADP + Orthophosphate + CTP + L-Glutamate (R00573, EC 6.3.4.2). Catalysed by CTP synthase: B1s21122_03435.
(4) CTP <=> CDP. ATP + CDP <=> ADP + CTP (R00570, EC 2.7.4.6). Catalysed by nucleoside-diphosphate kinase: B1s21122_04635.

Reaction sequence 8:
(1) L-Aspartate <=> Iminoaspartate. L-Aspartate + Oxygen <=> Iminoaspartate + Hydrogen peroxide (R00481, EC 1.4.3.16). Catalysed by L-aspartate oxidase: B1s21122_00460.
(2) Iminoaspartate <=> Quinolinate. Quinolinate + 2 H2O + Orthophosphate <=> Iminoaspartate + Glycerone phosphate (R04292, EC 2.5.1.72). Catalysed by quinolinate synthase: B1s21122_02730.
(3) Quinolinate <=> Nicotinate D-ribonucleotide. Nicotinate D-ribonucleotide + Diphosphate + CO2 <=> Quinolinate + 5-Phospho-alpha-D-ribose 1-diphosphate (R03348, EC 2.4.2.19). Catalysed by nicotinate-nucleotide pyrophosphorylase (carboxylating): nadC (B1s21122_00465).
(4) Nicotinate D-ribonucleotide <=> Deamino-NAD+. ATP + Nicotinate D-ribonucleotide <=> Diphosphate + Deamino-NAD+ (R03005, EC 2.7.7.18). Catalysed by nicotinate-nucleotide adenylyltransferase: nadD (B1s21122_02065).
(5) Deamino-NAD+ <=> NAD+. ATP + Deamino-NAD+ + L-Glutamine + H2O <=> AMP + Diphosphate + NAD+ + L-Glutamate (R00257, EC 6.3.5.1). Catalysed by NAD+ synthase (glutamine-hydrolysing): B1s21122_01750.

Reaction sequence 9:
(1) D-Fructose 6-phosphate + D-Glyceraldehyde 3-phosphate <=> D-Erythrose 4-phosphate + D-Xylulose 5-phosphate (R01067, EC 2.2.1.1). Catalysed by transketolase: B1s21122_03585.
(2) D-Erythrose 4-phosphate + D-Fructose 6-phosphate <=> Sedoheptulose 7-phosphate + D-Glyceraldehyde 3-phosphate. Sedoheptulose 7-phosphate + D-Glyceraldehyde 3-phosphate <=> D-Erythrose 4-phosphate + D-Fructose 6-phosphate (R08575, EC 2.2.1.2). Catalysed by transaldolase: tal (B1s21122_03590).
(3) Sedoheptulose 7-phosphate + D-Glyceraldehyde 3-phosphate <=> D-Ribose 5-phosphate + D-Xylulose 5-phosphate (R01641, EC 2.2.1.1). Catalysed by transketolase: B1s21122_03585.
(4) D-Xylulose 5-phosphate <=> D-Ribulose 5-phosphate. D-Ribulose 5-phosphate <=> D-Xylulose 5-phosphate (R01529, EC 5.1.3.1). Catalysed by ribulose-phosphate 3-epimerase: rpe (B1s21122_03200).
(5) D-Ribulose 5-phosphate <=> D-Ribose 5-phosphate. D-Ribose 5-phosphate <=> D-Ribulose 5-phosphate (R01056, EC 5.3.1.6). Catalysed by ribose 5-phosphate isomerase B: B1s21122_04700.

Reaction sequence 10:
(1) Pantothenate <=> D-4'-Phosphopantothenate. ATP + Pantothenate <=> ADP + D-4'-Phosphopantothenate (R03018, EC 2.7.1.33). Catalysed by type III pantothenate kinase: B1s21122_00470.
(2) D-4'-Phosphopantothenate <=> (R)-4'-Phosphopantothenoyl-L-cysteine. CTP + D-4'-Phosphopantothenate + L-Cysteine <=> CMP + Diphosphate + (R)-4'-Phosphopantothenoyl-L-cysteine (R04231, EC 6.3.2.5). Catalysed by phosphopantothenoylcysteine decarboxylase / phosphopantothenate---cysteine ligase: coaBC (B1s21122_03170).
(3) (R)-4'-Phosphopantothenoyl-L-cysteine <=> Pantetheine 4'-phosphate. (R)-4'-Phosphopantothenoyl-L-cysteine <=> Pantetheine 4'-phosphate + CO2 (R03269, EC 4.1.1.36). Catalysed by phosphopantothenoylcysteine decarboxylase / phosphopantothenate---cysteine ligase: coaBC.
(4) Pantetheine 4'-phosphate <=> Dephospho-CoA. ATP + Pantetheine 4'-phosphate <=> Diphosphate + Dephospho-CoA (R03035, EC 2.7.7.3). Catalysed by pantetheine-phosphate adenylyltransferase: B1s21122_04080.
(5) Dephospho-CoA <=> CoA. ATP + Dephospho-CoA <=> ADP + CoA (R00130, EC 2.7.1.24). Catalysed by dephospho-CoA kinase: B1s21122_03655.

Reaction sequence 11:
(1) IMP <=> N6-(1,2-Dicarboxyethyl)-AMP. GTP + IMP + L-Aspartate <=> GDP + Orthophosphate + N6-(1,2-Dicarboxyethyl)-AMP (R01135, EC 6.3.4.4). Catalysed by adenylosuccinate synthase: B1s21122_05965.
(2) N6-(1,2-Dicarboxyethyl)-AMP <=> AMP. N6-(1,2-Dicarboxyethyl)-AMP <=> Fumarate + AMP (R01083, EC 4.3.2.2). Catalysed by adenylosuccinate lyase: B1s21122_05960.
(3) AMP <=> ADP. ATP + AMP <=> 2 ADP (R00127, EC 2.7.4.3). Catalysed by adenylate kinase: B1s21122_00925.
(4) ADP <=> ATP. ATP + NDP <=> ADP + Nucleoside triphosphate (R00331, EC 2.7.4.6). Catalysed by nucleoside-diphosphate kinase: B1s21122_04635.

Reaction sequence 12:
(1) Glycine + Lipoylprotein <=> [Protein]-S8-aminomethyldihydrolipoyllysine + CO2 (R03425, EC 1.4.4.2). Catalysed by glycine cleavage system P protein (glycine dehydrogenase): gcvP (B1s21122_03355).
(2) [Protein]-S8-aminomethyldihydrolipoyllysine + Tetrahydrofolate <=> Dihydrolipoylprotein + 5,10-Methylenetetrahydrofolate + Ammonia (R04125, EC 2.1.2.10). Catalysed by glycine cleavage system T protein (aminomethyltransferase): gcvT (B1s21122_02710).
(3) Dihydrolipoylprotein <=> Lipoylprotein. Dihydrolipoylprotein + NAD+ <=> Lipoylprotein + NADH + H+ (R03815, EC 1.8.1.4). Catalysed by dihydrolipoyl dehydrogenase: lpdA (B1s21122_02700).
(4) From the substrate of step 2: Glycine + Tetrahydrofolate <=> Ammonia + 5,10-Methylenetetrahydrofolate. Glycine + Tetrahydrofolate + NAD+ <=> 5,10-Methylenetetrahydrofolate + Ammonia + CO2 + NADH + H+ (R01221, EC 1.4.1.27). Catalysed by glycine cleavage system P protein (glycine dehydrogenase): gcvP; dihydrolipoyl dehydrogenase: lpdA; glycine cleavage system T protein (aminomethyltransferase): gcvT; glycine cleavage system H protein: gcvH (B1s21122_03380).

Reaction sequence 13:
(1) 3-Methyl-2-oxobutanoic acid + Acetyl-CoA <=> alpha-Isopropylmalate. alpha-Isopropylmalate + CoA <=> Acetyl-CoA + 3-Methyl-2-oxobutanoic acid + H2O (R01213, EC 2.3.3.13). Catalysed by 2-isopropylmalate synthase: leuA (B1s21122_01780), B1s21122_04530.
(2) alpha-Isopropylmalate => (2R,3S)-3-Isopropylmalate. alpha-Isopropylmalate <=> 2-Isopropylmaleate + H2O (R03968, EC 4.2.1.33). Catalysed by 3-isopropylmalate/(R)-2-methylmalate dehydratase large subunit: leuC (B1s21122_04140); 3-isopropylmalate/(R)-2-methylmalate dehydratase small subunit: leuD (B1s21122_04135). Then: (2R,3S)-3-Isopropylmalate <=> 2-Isopropylmaleate + H2O (R04001, EC 4.2.1.33). Catalysed by 3-isopropylmalate/(R)-2-methylmalate dehydratase large subunit: leuC; 3-isopropylmalate/(R)-2-methylmalate dehydratase small subunit: leuD.
(3) (2R,3S)-3-Isopropylmalate <=> 4-Methyl-2-oxopentanoate. (2R,3S)-3-Isopropylmalate + NAD+ <=> (2S)-2-Isopropyl-3-oxosuccinate + NADH + H+ (R04426, EC 1.1.1.85). Catalysed by 3-isopropylmalate dehydrogenase: B1s21122_04540. Then: 4-Methyl-2-oxopentanoate + CO2 <=> (2S)-2-Isopropyl-3-oxosuccinate (R01652). Non-enzymatic.

Reaction sequence 14:
(1) Octanoyl-[acp] <=> [Lipoyl-carrier protein E2]-N6-octanoyl-L-lysine. Octanoyl-[acp] + Lipoyl-carrier protein E2 <=> [Lipoyl-carrier protein E2]-N6-octanoyl-L-lysine + Acyl-carrier protein (R12427, EC 2.3.1.181). Catalysed by lipoyl(octanoyl) transferase: B1s21122_02670.
(2) [Lipoyl-carrier protein E2]-N6-octanoyl-L-lysine <=> Enzyme N6-(dihydrolipoyl)lysine. [Lipoyl-carrier protein E2]-N6-octanoyl-L-lysine + [Fe-S] cluster scaffold protein carrying a [4Fe-4S]2+ cluster + 2 S-Adenosyl-L-methionine + 2 Reduced [2Fe-2S] ferredoxin + 8 H+ <=> Enzyme N6-(dihydrolipoyl)lysine + [Fe-S] cluster scaffold protein + 2 Hydrogen sulfide + 4 Fe2+ + 2 L-Methionine + 2 5'-Deoxyadenosine + 2 Oxidized [2Fe-2S] ferredoxin (R12423, EC 2.8.1.8). Catalysed by lipoyl synthase: lipA (B1s21122_02665).
(3) From the substrate of step 1: Octanoyl-[acp] <=> [Glycine cleavage system H]-N6-octanoyl-L-lysine. Octanoyl-[acp] + Glycine cleavage system H <=> [Glycine cleavage system H]-N6-octanoyl-L-lysine + Acyl-carrier protein (R12428, EC 2.3.1.181). Catalysed by lipoyl(octanoyl) transferase: B1s21122_02670.
(4) [Glycine cleavage system H]-N6-octanoyl-L-lysine <=> Dihydrolipoylprotein. [Glycine cleavage system H]-N6-octanoyl-L-lysine + [Fe-S] cluster scaffold protein carrying a [4Fe-4S]2+ cluster + 2 S-Adenosyl-L-methionine + 2 Reduced [2Fe-2S] ferredoxin + 8 H+ <=> Dihydrolipoylprotein + [Fe-S] cluster scaffold protein + 2 Hydrogen sulfide + 4 Fe2+ + 2 L-Methionine + 2 5'-Deoxyadenosine + 2 Oxidized [2Fe-2S] ferredoxin (R12424, EC 2.8.1.8). Catalysed by lipoyl synthase: lipA.

Reaction sequence 15:
(1) 3-Phospho-D-glycerate <=> 3-Phosphonooxypyruvate. 3-Phospho-D-glycerate + NAD+ <=> 3-Phosphonooxypyruvate + NADH + H+ (R01513, EC 1.1.1.95). Catalysed by D-3-phosphoglycerate dehydrogenase / 2-oxoglutarate reductase: B1s21122_02300, B1s21122_04545.
(2) 3-Phosphonooxypyruvate <=> O-Phospho-L-serine. O-Phospho-L-serine + 2-Oxoglutarate <=> 3-Phosphonooxypyruvate + L-Glutamate (R04173, EC 2.6.1.52). Catalysed by phosphoserine aminotransferase: B1s21122_05675.
(3) O-Phospho-L-serine <=> L-Serine. O-Phospho-L-serine + H2O <=> L-Serine + Orthophosphate (R00582, EC 3.1.3.3). Catalysed by phosphoserine phosphatase: serB (B1s21122_03205).

Reaction sequence 16:
(1) Carbamoyl phosphate + L-Ornithine <=> L-Citrulline. Carbamoyl phosphate + L-Ornithine <=> Orthophosphate + L-Citrulline (R01398, EC 2.1.3.3). Catalysed by ornithine carbamoyltransferase: argF (B1s21122_05200).
(2) L-Citrulline + L-Aspartate <=> N-(L-Arginino)succinate. ATP + L-Citrulline + L-Aspartate <=> AMP + Diphosphate + N-(L-Arginino)succinate (R01954, EC 6.3.4.5). Catalysed by argininosuccinate synthase: B1s21122_05230.
(3) N-(L-Arginino)succinate <=> L-Arginine + Fumarate. N-(L-Arginino)succinate <=> Fumarate + L-Arginine (R01086, EC 4.3.2.1). Catalysed by argininosuccinate lyase: argH (B1s21122_03475).

Reaction sequence 17:
(1) D-Fructose 6-phosphate <=> D-Mannose 6-phosphate. D-Mannose 6-phosphate <=> D-Fructose 6-phosphate (R00772, EC 5.3.1.8). Catalysed by mannose-6-phosphate isomerase: B1s21122_02915, B1s21122_02920.
(2) D-Mannose 6-phosphate <=> D-Mannose 1-phosphate (R01818, EC 5.4.2.8). Catalysed by phosphomannomutase: B1s21122_01185, B1s21122_01360.
(3) D-Mannose 1-phosphate <=> GDP-mannose. GTP + D-Mannose 1-phosphate <=> Diphosphate + GDP-mannose (R00885, EC 2.7.7.13). Catalysed by mannose-1-phosphate guanylyltransferase: B1s21122_01335.

Reaction sequence 18:
(1) L-Serine <=> O-Acetyl-L-serine. L-Serine + Acetyl-CoA <=> O-Acetyl-L-serine + CoA (R00586, EC 2.3.1.30). Catalysed by serine O-acetyltransferase: cysE (B1s21122_01760).
(2) O-Acetyl-L-serine + Hydrogen sulfide <=> L-Cysteine. O-Acetyl-L-serine + Hydrogen sulfide <=> L-Cysteine + Acetate (R00897, EC 2.5.1.47). Catalysed by cysteine synthase: cysK (B1s21122_01755).

Reaction sequence 19:
(1) Phosphoenolpyruvate + CO2 <=> Oxaloacetate. Orthophosphate + Oxaloacetate <=> H2O + Phosphoenolpyruvate + CO2 (R00345, EC 4.1.1.31). Catalysed by phosphoenolpyruvate carboxylase: B1s21122_05505.
(2) Oxaloacetate <=> (S)-Malate. (S)-Malate + NAD+ <=> Oxaloacetate + NADH + H+ (R00342, EC 1.1.1.37). Catalysed by malate dehydrogenase: B1s21122_01105.

Reaction sequence 20:
(1) L-Proline <=> (S)-1-Pyrroline-5-carboxylate. L-Proline + Quinone <=> (S)-1-Pyrroline-5-carboxylate + Hydroquinone (R01253, EC 1.5.5.2). Catalysed by RHH-type transcriptional regulator, proline utilization regulon repressor / proline dehydrogenase / delta 1-pyrroline-5-carboxylate dehydrogenase: B1s21122_02770.
(2) (S)-1-Pyrroline-5-carboxylate <=> L-Glutamate 5-semialdehyde. L-Glutamate 5-semialdehyde <=> (S)-1-Pyrroline-5-carboxylate + H2O (R03314). Non-enzymatic.
(3) L-Glutamate 5-semialdehyde <=> L-Glutamate. L-Glutamate 5-semialdehyde + NADP+ + H2O <=> L-Glutamate + NADPH + H+ (R13148, EC 1.2.1.88). Catalysed by RHH-type transcriptional regulator, proline utilization regulon repressor / proline dehydrogenase / delta 1-pyrroline-5-carboxylate dehydrogenase: B1s21122_02770.

Reaction sequence 21:
(1) GDP-mannose <=> GDP-4-dehydro-6-deoxy-D-mannose. GDP-mannose <=> GDP-4-dehydro-6-deoxy-D-mannose + H2O (R00888, EC 4.2.1.47). Catalysed by GDPmannose 4,6-dehydratase: gmd (B1s21122_06020).
(2) GDP-4-dehydro-6-deoxy-D-mannose <=> GDP-L-fucose. GDP-L-fucose + NADP+ <=> GDP-4-dehydro-6-deoxy-D-mannose + NADPH + H+ (R05692, EC 1.1.1.271). Catalysed by GDP-L-fucose synthase: B1s21122_06025.

Reaction sequence 22:
(1) Acetyl-CoA + Oxaloacetate <=> Citrate. Reaction R00351 (B1s21122_05665, B1s21122_04875), as in step 1 of reaction sequence 4.
(2) Citrate <=> Isocitrate. Reaction R01325 (acnA), as in step 2 of reaction sequence 4. Then: Reaction R01900 (acnA), as in step 2 of reaction sequence 4. Alternatively: Reaction R01324 (acnA), as in step 2 of reaction sequence 4.
(3) Isocitrate <=> 2-Oxoglutarate. Reaction R01899 (B1s21122_01110), as in step 3 of reaction sequence 4. Then: Reaction R00268 (B1s21122_01110), as in step 3 of reaction sequence 4. Alternatively: Reaction R00267 (B1s21122_01110), as in step 3 of reaction sequence 4.
(4) 2-Oxoglutarate + Enzyme N6-(lipoyl)lysine => [Dihydrolipoyllysine-residue succinyltransferase] S-succinyldihydrolipoyllysine. 2-Oxoglutarate + Thiamin diphosphate <=> 3-Carboxy-1-hydroxypropyl-ThPP + CO2 (R00621, EC 1.2.4.2). Catalysed by multifunctional 2-oxoglutarate metabolism enzyme: kgd (B1s21122_05265). Then: 3-Carboxy-1-hydroxypropyl-ThPP + Enzyme N6-(lipoyl)lysine <=> [Dihydrolipoyllysine-residue succinyltransferase] S-succinyldihydrolipoyllysine + Thiamin diphosphate (R03316, EC 1.2.4.2). Catalysed by multifunctional 2-oxoglutarate metabolism enzyme: kgd. Alternatively: 2-Oxoglutarate + Enzyme N6-(lipoyl)lysine <=> [Dihydrolipoyllysine-residue succinyltransferase] S-succinyldihydrolipoyllysine + CO2 (R01700, EC 1.2.4.2). Catalysed by multifunctional 2-oxoglutarate metabolism enzyme: kgd.
(5) [Dihydrolipoyllysine-residue succinyltransferase] S-succinyldihydrolipoyllysine => Succinyl-CoA + Enzyme N6-(dihydrolipoyl)lysine. Succinyl-CoA + Enzyme N6-(dihydrolipoyl)lysine <=> CoA + [Dihydrolipoyllysine-residue succinyltransferase] S-succinyldihydrolipoyllysine (R02570, EC 2.3.1.61). Catalysed by multifunctional 2-oxoglutarate metabolism enzyme: kgd.
(6) Enzyme N6-(dihydrolipoyl)lysine <=> Enzyme N6-(lipoyl)lysine. Enzyme N6-(dihydrolipoyl)lysine + NAD+ <=> Enzyme N6-(lipoyl)lysine + NADH + H+ (R07618, EC 1.8.1.4). Catalysed by dihydrolipoyl dehydrogenase: lpdA.
(7) Succinyl-CoA <=> Succinate. ATP + Succinate + CoA <=> ADP + Orthophosphate + Succinyl-CoA (R00405, EC 6.2.1.5). Catalysed by succinyl-CoA synthetase alpha subunit: B1s21122_01085; succinyl-CoA synthetase beta subunit: B1s21122_01080.
(8) Succinate <=> Fumarate. Quinone + Succinate <=> Hydroquinone + Fumarate (R02164, EC 1.3.5.1). Catalysed by succinate dehydrogenase flavoprotein subunit: B1s21122_00105; succinate dehydrogenase iron-sulfur subunit: B1s21122_00110.
(9) Fumarate <=> (S)-Malate. (S)-Malate <=> Fumarate + H2O (R01082, EC 4.2.1.2). Catalysed by fumarate hydratase, class I: B1s21122_05395.
(10) (S)-Malate <=> Oxaloacetate. Reaction R00342 (B1s21122_01105), as in step 2 of reaction sequence 19.

Reaction sequence 23 (genes listed for only part of it):
(1) CO2 + D-Ribulose 1,5-bisphosphate <=> 3-Phospho-D-glycerate. Reaction R00024. No gene is listed for this step.
(2) 3-Phospho-D-glycerate <=> 3-Phospho-D-glyceroyl phosphate. Reaction R01512 (pgk), as in step 7 of reaction sequence 2.
(3) 3-Phospho-D-glyceroyl phosphate <=> D-Glyceraldehyde 3-phosphate. Reaction R01061 (gap), as in step 6 of reaction sequence 2.
(4) D-Glyceraldehyde 3-phosphate <=> Glycerone phosphate. Reaction R01015 (B1s21122_03610), as in step 5 of reaction sequence 2.
(5) D-Glyceraldehyde 3-phosphate + Glycerone phosphate <=> D-Fructose 1,6-bisphosphate. Reaction R01068 (B1s21122_02895), as in step 4 of reaction sequence 2.
(6) D-Fructose 1,6-bisphosphate <=> D-Fructose 6-phosphate. D-Fructose 1,6-bisphosphate + H2O <=> D-Fructose 6-phosphate + Orthophosphate (R00762, EC 3.1.3.11). Catalysed by fructose-1,6-bisphosphatase II: glpX (B1s21122_05025).
(7) D-Fructose 6-phosphate + D-Glyceraldehyde 3-phosphate <=> D-Erythrose 4-phosphate + D-Xylulose 5-phosphate. Reaction R01067 (B1s21122_03585), as in step 1 of reaction sequence 9.
(8) D-Erythrose 4-phosphate + Glycerone phosphate <=> Sedoheptulose 1,7-bisphosphate. Sedoheptulose 1,7-bisphosphate <=> Glycerone phosphate + D-Erythrose 4-phosphate (R01829, EC 4.1.2.13). Catalysed by fructose-bisphosphate aldolase, class I: B1s21122_02895.
(9) From the product of step 7: D-Erythrose 4-phosphate + D-Fructose 6-phosphate <=> Sedoheptulose 7-phosphate + D-Glyceraldehyde 3-phosphate. Reaction R08575 (tal), as in step 2 of reaction sequence 9.
(10) From the product of step 8: Sedoheptulose 1,7-bisphosphate <=> Sedoheptulose 7-phosphate. Reaction R01845. No gene is listed for this step.
(11) Sedoheptulose 7-phosphate + D-Glyceraldehyde 3-phosphate <=> D-Ribose 5-phosphate + D-Xylulose 5-phosphate. Reaction R01641 (B1s21122_03585), as in step 3 of reaction sequence 9.
(12) D-Ribose 5-phosphate <=> D-Ribulose 5-phosphate. Reaction R01056 (B1s21122_04700), as in step 5 of reaction sequence 9.
(13) From the product of step 11: D-Xylulose 5-phosphate <=> D-Ribulose 5-phosphate. Reaction R01529 (rpe), as in step 4 of reaction sequence 9.
(14) D-Ribulose 5-phosphate <=> D-Ribulose 1,5-bisphosphate. Reaction R01523. No gene is listed for this step.

Reaction sequence 24 (genes listed for only part of it):
(1) GTP <=> Formamidopyrimidine nucleoside triphosphate. GTP + H2O <=> Formamidopyrimidine nucleoside triphosphate (R00428, EC 3.5.4.16). Catalysed by GTP cyclohydrolase IA: folE (B1s21122_00435).
(2) Formamidopyrimidine nucleoside triphosphate <=> 2,5-Diaminopyrimidine nucleoside triphosphate. Formamidopyrimidine nucleoside triphosphate + H2O <=> 2,5-Diaminopyrimidine nucleoside triphosphate + Formate (R05046, EC 3.5.4.16). Catalysed by GTP cyclohydrolase IA: folE.
(3) 2,5-Diaminopyrimidine nucleoside triphosphate <=> 2,5-Diamino-6-(5'-triphosphoryl-3',4'-trihydroxy-2'-oxopentyl)-amino-4-oxopyrimidine (R05048, EC 3.5.4.16). Catalysed by GTP cyclohydrolase IA: folE.
(4) 2,5-Diamino-6-(5'-triphosphoryl-3',4'-trihydroxy-2'-oxopentyl)-amino-4-oxopyrimidine <=> 7,8-Dihydroneopterin 3'-triphosphate. 7,8-Dihydroneopterin 3'-triphosphate + H2O <=> 2,5-Diamino-6-(5'-triphosphoryl-3',4'-trihydroxy-2'-oxopentyl)-amino-4-oxopyrimidine (R04639, EC 3.5.4.16). Catalysed by GTP cyclohydrolase IA: folE.
(5) 7,8-Dihydroneopterin 3'-triphosphate <=> Dihydroneopterin phosphate. Reaction R04638. No gene is listed for this step.
(6) Dihydroneopterin phosphate <=> 7,8-Dihydroneopterin. Reaction R04621. No gene is listed for this step.
(7) 7,8-Dihydroneopterin <=> 6-(Hydroxymethyl)-7,8-dihydropterin. 7,8-Dihydroneopterin <=> Glycolaldehyde + 6-(Hydroxymethyl)-7,8-dihydropterin (R03504, EC 4.1.2.25). Catalysed by 7,8-dihydroneopterin aldolase/epimerase/oxygenase: folB (B1s21122_00445).

This pathway is Metabolic pathways - Candidatus Nanopelagicus limnae.
KEGG pathway abam01100
Class: Pathway map
